Path2Models BMID000000140929: Nitrotoluene degradation
Organism: Desulfotomaculum reducens (strain MI-1)
2 reactions and 5 genes.
The model assigns no subsystems; reactions are grouped by the KEGG pathway of their KEGG reaction, so a group may be only a fragment of its pathway. Arrows are two-way because the pipeline did not curate directions.

- 2,4,6-triaminotoluene <-> 2,4-Diamino-6-hydroxylaminotoluene in the intracellular. R08035 (EC 1.8.99.3), encoded by Dred_3186 or Dred_3187.
- 2,4-Diamino-6-nitrotoluene <-> 2,4-Diamino-6-hydroxylaminotoluene in the intracellular. R08034 (EC 1.12.7.2, 1.12.99.6, 1.2.7.1, 1.2.7.4, 1.2.99.2, 2.1.1.245), encoded by Dred_0652 or Dred_1503 or Dred_2773.

Genes: Dred_3186, Dred_3187, Dred_0652, Dred_1503, Dred_2773